Organism: Saccharomyces cerevisiae S288C
Source: YMDB

Proteins:
Probable 1-acyl-sn-glycerol-3-phosphate acyltransferase (SLC1, YDL052C, P33333); Glycerol-3-phosphate O-acyltransferase 1 (GPT1, YBL011W, P32784); Glycerol-3-phosphate O-acyltransferase 2 (GPT2, YKR067W, P36148); Lysophospholipid acyltransferase (ALE1, YOR175C, Q08548); CDP-diacylglycerol--glycerol-3-phosphate 3-phosphatidyltransferase (PGS1, YCL004W, P25578); Phosphatidate cytidylyltransferase (CDS1, YBR029C, P38221); Cardiolipin synthase (CRD1, YDL142C, Q07560); Lipase 5 (TGL5, YOR081C, Q12043); Lipase 4 (TGL4, YKR089C, P36165); Phosphatidylglycerophosphatase GEP4, mitochondrial (GEP4, YHR100C, P38812); Taz1p (N1NWI7); Cld1p (N1P9W4); Mitochondrial distribution and morphology protein 35 (MDM35, YKL053C-A, O60200); Mitochondrial distribution and morphology protein 10 (MDM10, YAL010C, P18409); Maintenance of mitochondrial morphology protein 1 (MMM1, YLL006W, P41800); Mitochondrial distribution and morphology protein 34 (MDM34, YGL219C, P53083); Phosphatidate cytidylyltransferase, mitochondrial (TAM41, YGR046W, P53230); Protein UPS1, mitochondrial (UPS1, YLR193C, Q05776); Lysophosphatidic acid:oleoyl-CoA acyltransferase 1 (LOA1, YPR139C, Q06508); Mitochondrial distribution and morphology protein 12 (MDM12, YOL009C, Q92328)

Metabolites:
Coenzyme A; Glycerol 3-phosphate; Pyrophosphate; LPA(16:0/0:0); Cytidine triphosphate; Palmityl-CoA; Dihydroxyacetone phosphate; Cytidine monophosphate; NADPH; NADP; hexadec-2-enoyl-CoA; palmitoyl-CoA; hydron; water; phosphate; PA(16:0/16:1(9Z)); CL(14:1(9Z)/16:1(11Z)/20:1(11Z)/22:1(11Z)); 1-MLCL(0:0/16:0/16:0/16:0); 2-MLCL(16:0/16:0/16:0/0:0); CDP-DG(14:1(9Z)/16:1(11Z)); CDP-DG(16:0/16:0); PA(14:1(9Z)/16:1(11Z)); PGP(14:1(9Z)/16:1(11Z)); PG(14:1(9Z)/16:1(11Z)); Glycerone phosphate

Reactions of these enzymes among the pathway's metabolites:
1. PA(14:1(9Z)/16:1(11Z)) + Hydrogen Ion + Cytidine triphosphate => Pyrophosphate + CDP-DG(14:1(9Z)/16:1(11Z)); enzyme: Phosphatidate cytidylyltransferase (CDS1), Phosphatidate cytidylyltransferase, mitochondrial (TAM41)
2. CDP-DG(14:1(9Z)/16:1(11Z)) + Glycerol 3-phosphate => PGP(14:1(9Z)/16:1(11Z)) + Hydrogen Ion + Cytidine monophosphate; enzyme: CDP-diacylglycerol--glycerol-3-phosphate 3-phosphatidyltransferase (PGS1)
3. PGP(14:1(9Z)/16:1(11Z)) + Water => Phosphate + PG(14:1(9Z)/16:1(11Z)); enzyme: Phosphatidylglycerophosphatase GEP4, mitochondrial (GEP4)
4. PG(14:1(9Z)/16:1(11Z)) + CDP-DG(16:0/16:0) => Cytidine monophosphate + Hydrogen Ion + CL(14:1(9Z)/16:1(11Z)/20:1(11Z)/22:1(11Z)); enzyme: Cardiolipin synthase (CRD1)
5. CL(14:1(9Z)/16:1(11Z)/20:1(11Z)/22:1(11Z)) => 1-MLCL(0:0/16:0/16:0/16:0); enzyme: Cld1p (N1P9W4)
6. 2-MLCL(16:0/16:0/16:0/0:0) => CL(14:1(9Z)/16:1(11Z)/20:1(11Z)/22:1(11Z)); enzyme: Taz1p (N1NWI7)

Pathway: Cardiolipin Biosynthesis CL(14:1(9Z)/16:1(11Z)/20:1(11Z)/22:1(11Z)) (PW011172)